Organism: Homo sapiens
Category: Metabolic

Summary:
A triglyceride (TG, triacylglycerol, TAG, or triacylglyceride) is an ester derived from glycerol and three fatty acids. Triglycerides are the main constituents of body fat in humans and other animals, as well as vegetable fat. They are also present in the blood to enable the bidirectional transference of adipose fat and blood glucose from the liver, and are a major component of human skin oils. (Wikipedia) De novo biosynthesis of triglycerides is also known as the phosphatidic acid pathway, and it is mainly associated with the liver and adipose tissue. All membrane-localized enzymes are coloured dark green in the image. First, dihydroxyacetone phosphate (or glycerone phosphate) from glycolysis is used by the cytosolic enzyme glycerol-3-phosphate dehydrogenase [NAD(+)] to synthesize sn-glycerol 3-phosphate. Second, the mitochondrial outer membrane enzyme glycerol-3-phosphate acyltransferase esterifies an acyl-group to the sn-1 position of sn-glycerol 3-phosphate to form 1-acyl-sn-glycerol 3-phosphate (lysophosphatidic acid or LPA). The next three steps are localized to the endoplasmic reticulum membrane. The enzyme 1-acyl-sn-glycerol-3-phosphate acyltransferase converts LPA into phosphatidic acid (1,2-diacyl-sn-glycerol 3-phosphate) by esterifying an acyl-group to the sn-2 position of the glycerol backbone. Next, magnesium-dependent phosphatidate phosphatase catalyzes the conversion of phosphatidic acid into diacylglycerol. Last, the enzyme diacylglycerol O-acyltransferase synthesizes triacylglycerol from diacylglycerol and a fatty acyl-CoA.

Steps:
1. NADH + Dihydroxyacetone phosphate + Hydrogen Ion => NAD + Glycerol 3-phosphate; enzyme: Glycerol-3-phosphate dehydrogenase [NAD(+)], cytoplasmic (GPD1)
2. Decanoyl-CoA + Glycerol 3-phosphate => Coenzyme A + LPA(10:0/0:0); enzyme: Glycerol-3-phosphate acyltransferase 1, mitochondrial (GPAM)
3. Anteisopentadecanoyl-CoA + LPA(10:0/0:0) => Coenzyme A + PA(10:0/a-15:0); enzyme: 1-acyl-sn-glycerol-3-phosphate acyltransferase alpha (AGPAT1)
4. Water + PA(10:0/a-15:0) => DG(10:0/a-15:0/0:0) + Phosphate; enzyme: Phosphatidate phosphatase LPIN1 (LPIN1)
5. DG(10:0/a-15:0/0:0) + Isoheneicosanoyl-CoA => Coenzyme A + TG(10:0/a-15:0/i-21:0); enzyme: Diacylglycerol O-acyltransferase 1 (DGAT1)

Linked pathways:
Glycolysis via Dihydroxyacetone phosphate

Proteins:
Glycerol-3-phosphate acyltransferase 1, mitochondrial (GPAM, Q9HCL2); Glycerol-3-phosphate dehydrogenase [NAD(+)], cytoplasmic (GPD1, P21695); 1-acyl-sn-glycerol-3-phosphate acyltransferase alpha (AGPAT1, Q99943); Diacylglycerol O-acyltransferase 1 (DGAT1, O75907); Phosphatidate phosphatase LPIN1 (LPIN1, Q14693)

Metabolites:
Anteisopentadecanoyl-CoA; Coenzyme A; DG(10:0/a-15:0/0:0); Decanoyl-CoA; Dihydroxyacetone phosphate; Glycerol 3-phosphate; Hydrogen Ion; Isoheneicosanoyl-CoA; LPA(10:0/0:0); NAD; NADH; PA(10:0/a-15:0); Phosphate; TG(10:0/a-15:0/i-21:0); Water

References:
PMID 18238778, PMID 21873652, PMID 16214399, PMID 8944226, PMID 24549054, PMID 7772607, PMID 14702039, PMID 17974005

Pathway: De Novo Triacylglycerol Biosynthesis TG(10:0/a-15:0/i-21:0) (SMP0031977, PW032876)